. (ModelSEED/MicrobiomeNotebooks): Biotin metabolism
Organism: Alistipes putredinis DSM 17216
4 reactions and 2 genes.
The model file names no subsystems; reactions are grouped by the subsystem or pathway that their identifiers have in BiGG, VMH, KEGG or MetaCyc, so a group may be only a fragment of its pathway.

1. Biotin:CoA ligase (AMP-forming), EC 6.2.1.11, 6.3.4.10, 6.3.4.11
   ATP + BIOT -> PPi + Biotinyl-5-AMP  (cytosol)
   Genes: MDNHKG_00715

2. Biotinyl-5'-AMP:apo-[carboxylase] ligase (AMP-forming), EC 6.3.4.10, 6.3.4.11, 6.3.4.15
   Biotinyl-5-AMP + Apo-[carboxylase] <-> AMP + H+ + Holo-[carboxylase]  (cytosol)
   Genes: MDNHKG_00715

3. 6-Carboxyhexanoyl-CoA:L-alanine C-carboxyhexanoyltransferase (decarboxylating), EC 2.3.1.47
   L-Alanine + H+ + Pimeloyl-CoA -> CoA + CO2 + 8-Amino-7-oxononanoate  (cytosol)
   Genes: MDNHKG_00415

4. RXN-11484, EC 2.3.1.47
   L-Alanine + H+ + 7-Hydroxy-7-oxoheptanoyl-[acyl-carrier protein] -> CO2 + 8-Amino-7-oxononanoate + ACP  (cytosol)
   Genes: MDNHKG_00415

Genes: MDNHKG_00715, MDNHKG_00415